Cardiolipin Biosynthesis CL(14:0/15:0/19:0/23:0) (PW201132)

Organism: Homo sapiens
Category: Metabolic

Summary
Cardiolipin (CL) is an important component of the inner mitochondrial membrane where it constitutes about 20% of the total lipid composition. It is essential for the optimal function of numerous enzymes that are involved in mitochondrial energy metabolism (Wikipedia). Cardiolipin biosynthesis occurs mainly in the mitochondria, but there also exists an alternative synthesis route for CDP-diacylglycerol that takes place in the endoplasmic reticulum. This second route may supplement this pathway. All membrane-localized enzymes are coloured dark green in the image. First, dihydroxyacetone phosphate (or glycerone phosphate) from glycolysis is used by the cytosolic enzyme glycerol-3-phosphate dehydrogenase [NAD(+)] to synthesize sn-glycerol 3-phosphate. Second, the mitochondrial outer membrane enzyme glycerol-3-phosphate acyltransferase esterifies an acyl-group to the sn-1 position of sn-glycerol 3-phosphate to form 1-acyl-sn-glycerol 3-phosphate (lysophosphatidic acid or LPA). Third, the enzyme 1-acyl-sn-glycerol-3-phosphate acyltransferase converts LPA into phosphatidic acid (PA or 1,2-diacyl-sn-glycerol 3-phosphate) by esterifying an acyl-group to the sn-2 position of the glycerol backbone. PA is then transferred to the inner mitochondrial membrane to continue cardiolipin synthesis. Fourth, magnesium-dependent phosphatidate cytidylyltransferase catalyzes the conversion of PA into CDP-diacylglycerol. Fifth, CDP-diacylglycerol--glycerol-3-phosphate 3-phosphatidyltransferase synthesizes phosphatidylglycerophosphate (PGP). Sixth, phosphatidylglycerophosphatase and protein-tyrosine phosphatase dephosphorylates PGP to form phosphatidylglycerol (PG). Last, cardiolipin synthase catalyzes the synthesis of cardiolipin by transferring a phosphatidyl group from a second CDP-diacylglycerol to PG. It requires a divalent metal cation cofactor.

References
PMID 16678169, PMID 21173190, PMID 22409430, PMID 18238778, PMID 16460752